Butirosin and neomycin biosynthesis in Anaeromyxobacter sp. (strain Fw109-5)
Subsystem of Path2Models BMID000000140446, a genome-scale metabolic model of Anaeromyxobacter sp. (strain Fw109-5). It holds 3 reactions and 3 genes.
The model assigns no subsystems; reactions are grouped by the KEGG pathway of their KEGG reaction, so a group may be only a fragment of its pathway. Arrows are two-way because the pipeline did not curate directions.

reaction | equation | compartment | EC | gene rule | PMID
ATP:D-glucose 6-phosphotransferase | H(+) + beta-D-glucose 6-phosphate(2-) + ADP <=> ATP + D-glucopyranose | intracellular | 2.7.1.1, 2.7.1.2 | Anae109_0167 | -
FMNH2:NAD+ oxidoreductase | 2 H(+) + NADH(2-) + flavin mononucleotide <=> FMNH2 + NAD(+) | intracellular | 1.5.1.-, 1.5.1.29, 1.5.1.39, 1.5.1.41, 1.5.1.42 | MetaCyc_GHMT_3889_MONOMER | -
FMNH2:NADP+ oxidoreductase | 2 H(+) + flavin mononucleotide + NADPH <=> FMNH2 + NADP(+) | intracellular | 1.5.1.-, 1.5.1.29, 1.5.1.38, 1.5.1.39 | MetaCyc_GHMT_1677_MONOMER | -